A KEGG organism pathway
Organism: Clostridium beijerinckii NCIMB 14988 (Prokaryotes > Bacteria > Clostridia > Clostridium)
Genes are placed on KEGG's reference pathway by orthology. The organism may not use every step.

Genes
  LF65_02422: arsenical pump-driving ATPase [K01551; EC 7.3.2.7, 7.3.-.-]
  ffs (LF65_02089): signal recognition particle 4.5S RNA [K01983]
  ffs (LF65_05571): signal recognition particle 4.5S RNA [K01983]
  secA (LF65_00497): preprotein translocase subunit SecA [K03070; EC 7.4.2.8]
  LF65_01751: preprotein translocase subunit SecD [K03072]
  LF65_00174: preprotein translocase subunit SecE [K03073]
  LF65_01752: preprotein translocase subunit SecF [K03074]
  LF65_00674: preprotein translocase subunit SecG [K03075]
  LF65_00208: preprotein translocase subunit SecY [K03076]
  LF65_04420: S26 family signal peptidase [K03100; EC 3.4.21.89]
  LF65_04499: S26 family signal peptidase [K03100; EC 3.4.21.89]
  LF65_05335: S26 family signal peptidase [K03100; EC 3.4.21.89]
  LF65_05336: S26 family signal peptidase [K03100; EC 3.4.21.89]
  LF65_07000: peptidase A8 [K03101; EC 3.4.23.36]
  LF65_01301: signal recognition particle [K03106; EC 3.6.5.4]
  LF65_01299: fused signal recognition particle receptor [K03110]
  LF65_01749: preprotein translocase subunit YajC [K03210]

This pathway is Protein export - Clostridium beijerinckii NCIMB 14988.
KEGG pathway cbei03060
Class: Genetic Information Processing > Folding, sorting and degradation

The protein export is the active transport of proteins from the cytoplasm to the exterior of the cell, or to the periplasmic compartment in Gram-negative bacteria. The sec dependent pathway is the general protein export system that transports newly synthesized proteins into or across the cell membrane. The translocation channel is formed from a conserved trimeric membrane protein complex, called the Sec61/SecY complex. The twin-arginine translocation (Tat) pathway is another protein transport system that transports folded proteins in bacteria, archaea, and chloroplasts. Many Tat systems comprise three functionally different membrane proteins, TatA, TatB, and TatC, but TatA and TatE seem to have overlapping functions, with TatA having by far the more important role.
